Phosphonate and phosphinate metabolism in Bacteroides fragilis
Subsystem of 817.86 (emmamglass/PATHGENN), a genome-scale metabolic model of Bacteroides fragilis. It holds 6 reactions and 9 genes.
The model file names no subsystems; reactions are grouped by the subsystem or pathway that their identifiers have in BiGG, VMH, KEGG or MetaCyc, so a group may be only a fragment of its pathway.
Identifiers like amu:Amuc_1747 are KEGG genes, often of other species, which seem to stand in for this genome's matching genes.

reaction | equation | compartment | EC | gene rule | PMID
CTP:choline-phosphate cytidylyltransferase | 2-Trimethylaminoethylphosphonate + CTP ⇌ CMP-2-trimethylaminoethylphosphonate + PPi + H+ | cytosol | 2.7.7.15 | amu:Amuc_1747 or bhan:CGC63_00490 | -
(2-Aminoethyl)phosphonate:pyruvate aminotransferase | Ciliatine + Pyruvate ⇌ Phosphonoacetaldehyde + L-Alanine | cytosol | 2.6.1.37 | bfg:BF638R_1869 or baci:B1NLA3E_03315 or bfr:BF3695 | -
2-Phosphonoacetaldehyde phosphonohydrolase | Phosphonoacetaldehyde + H2O → Phosphate + H+ + Acetaldehyde | cytosol | 3.11.1.1 | bfg:BF638R_3512 | -
acetyl-CoA:demethylphosphinothricin N-acetyltransferase | Demethylphosphinothricin + Acetyl-CoA ⇌ N-Adpt + CoA + H+ | cytosol | 2.3.1.-, 2.3.1.183 | mmw:Mmwyl1_0488 | -
3-phosphonopyruvate carboxy-lyase | 3-Phosphonopyruvate + H+ → CO2 + Phosphonoacetaldehyde | cytosol | 4.1.1.82 | bfg:BF638R_1868 | -
Phosphoenolpyruvate 2,3-phosphonomutase | 3-Phosphonopyruvate → Phosphoenolpyruvate + H+ | cytosol | 5.4.2.9 | pcc:PCC21_005010 | -